A KEGG organism pathway
Organism: Salmonella bongori serovar 48:z41:-- (Prokaryotes > Bacteria > Enterobacteria > Salmonella)
Genes are placed on KEGG's reference pathway by orthology. The organism may not use every step.

## Reaction sequence 1
1. L-Lysine => Cadaverine. L-Lysine <=> Cadaverine + CO2 (R00462, EC 4.1.1.18). Catalysed by lysine decarboxylase: N643_01095, N643_11355.
2. Cadaverine => 5-Aminopentanal. Cadaverine + 2-Oxoglutarate <=> 5-Aminopentanal + L-Glutamate (R12214, EC 2.6.1.82). Catalysed by putrescine aminotransferase: N643_14035.
3. 5-Aminopentanal => 5-Aminopentanoate. 5-Aminopentanal + NAD+ + H2O <=> 5-Aminopentanoate + NADH + H+ (R12215, EC 1.2.1.19). Catalysed by aminobutyraldehyde dehydrogenase: N643_06855.
4. 5-Aminopentanoate <=> 5-Oxopentanoate. 5-Aminopentanoate + 2-Oxoglutarate <=> 5-Oxopentanoate + L-Glutamate (R02274, EC 2.6.1.48). Catalysed by 4-aminobutyrate aminotransferase / (S)-3-amino-2-methylpropionate transaminase / 5-aminovalerate transaminase: N643_11795.
5. 5-Oxopentanoate <=> Glutarate. 5-Oxopentanoate + NAD+ + H2O <=> Glutarate + NADH + H+ (R02401, EC 1.2.1.20). Catalysed by succinate-semialdehyde dehydrogenase / glutarate-semialdehyde dehydrogenase: N643_20215, gabD (N643_11790).
6. Glutarate + 2-Oxoglutarate => (S)-2-Hydroxyglutarate + Succinate. Glutarate + 2-Oxoglutarate + Oxygen <=> (S)-2-Hydroxyglutarate + Succinate + CO2 (R12216, EC 1.14.11.64). Catalysed by glutarate dioxygenase: N643_11780.
7. (S)-2-Hydroxyglutarate => 2-Oxoglutarate. (S)-2-Hydroxyglutarate + Quinone <=> 2-Oxoglutarate + Hydroquinone (R12217, EC 1.1.5.13). Catalysed by (S)-2-hydroxyglutarate dehydrogenase: N643_11785.

## Reaction sequence 2 (genes listed for only part of it)
1. L-Lysine => 5-Aminopentanamide. Reaction R00449. No gene is listed for this step.
2. 5-Aminopentanamide => 5-Aminopentanoate. Reaction R02273. No gene is listed for this step.
3. 5-Aminopentanoate <=> 5-Oxopentanoate. Reaction R02274 (N643_11795), as in step 4 of reaction sequence 1.
4. 5-Oxopentanoate <=> Glutarate. Reaction R02401 (N643_20215, gabD), as in step 5 of reaction sequence 1.
5. Glutarate + 2-Oxoglutarate => (S)-2-Hydroxyglutarate + Succinate. Reaction R12216 (N643_11780), as in step 6 of reaction sequence 1.
6. (S)-2-Hydroxyglutarate => 2-Oxoglutarate. Reaction R12217 (N643_11785), as in step 7 of reaction sequence 1.
7. From the product of step 4: Glutarate => Glutaryl-CoA. Reaction R13035. No gene is listed for this step.
8. Glutaryl-CoA => Crotonoyl-CoA. Reaction R02488. No gene is listed for this step.
9. Crotonoyl-CoA => (S)-3-Hydroxybutanoyl-CoA. (S)-3-Hydroxybutanoyl-CoA <=> Crotonoyl-CoA + H2O (R03026, EC 4.2.1.17). Catalysed by 3-hydroxyacyl-CoA dehydrogenase / enoyl-CoA hydratase / 3-hydroxybutyryl-CoA epimerase: fadJ (N643_10610); 3-hydroxyacyl-CoA dehydrogenase / enoyl-CoA hydratase / 3-hydroxybutyryl-CoA epimerase / enoyl-CoA isomerase: fadB (N643_17595).
10. (S)-3-Hydroxybutanoyl-CoA <=> Acetoacetyl-CoA. (S)-3-Hydroxybutanoyl-CoA + NAD+ <=> Acetoacetyl-CoA + NADH + H+ (R01975, EC 1.1.1.35). Catalysed by 3-hydroxyacyl-CoA dehydrogenase / enoyl-CoA hydratase / 3-hydroxybutyryl-CoA epimerase: fadJ; 3-hydroxyacyl-CoA dehydrogenase / enoyl-CoA hydratase / 3-hydroxybutyryl-CoA epimerase / enoyl-CoA isomerase: fadB.
11. Acetoacetyl-CoA => Acetyl-CoA. 2 Acetyl-CoA <=> CoA + Acetoacetyl-CoA (R00238, EC 2.3.1.9). Catalysed by acetyl-CoA C-acetyltransferase: N643_12865.

## Further reactions
* L-Lysine <=> D-Lysine (R00460, EC 5.1.1.10). Catalysed by amino-acid racemase: N643_12840.
* 2-Oxoadipate => (R)-2-Hydroxyglutarate. 2-Oxoadipate + Oxygen <=> (R)-2-Hydroxyglutarate + CO2 (R13011, EC 1.13.11.93). Catalysed by 2-oxoadipate dioxygenase/decarboxylase: N643_07005.
* (R)-2-Hydroxyglutarate <=> 2-Oxoglutarate (R13036, EC 1.1.-.-). Catalysed by (R)-2-hydroxyglutarate dehydrogenase: N643_05750.
* Enzyme N6-(dihydrolipoyl)lysine => Enzyme N6-(lipoyl)lysine. Enzyme N6-(dihydrolipoyl)lysine + NAD+ <=> Enzyme N6-(lipoyl)lysine + NADH + H+ (R07618, EC 1.8.1.4). Catalysed by dihydrolipoyl dehydrogenase: N643_00715.

The pathway described above: Lysine degradation - Salmonella bongori serovar 48:z41:--
KEGG pathway sbv00310
Class: Metabolism > Amino acid metabolism

## Modules complete in this genome
* Lysine degradation, bacteria, L-lysine => succinate (M00956)
